Organism: Homo sapiens
Category: Metabolic

Description
A triglyceride (TG, triacylglycerol, TAG, or triacylglyceride) is an ester derived from glycerol and three fatty acids. Triglycerides are the main constituents of body fat in humans and other animals, as well as vegetable fat. They are also present in the blood to enable the bidirectional transference of adipose fat and blood glucose from the liver, and are a major component of human skin oils. (Wikipedia) De novo biosynthesis of triglycerides is also known as the phosphatidic acid pathway, and it is mainly associated with the liver and adipose tissue. All membrane-localized enzymes are coloured dark green in the image. First, dihydroxyacetone phosphate (or glycerone phosphate) from glycolysis is used by the cytosolic enzyme glycerol-3-phosphate dehydrogenase [NAD(+)] to synthesize sn-glycerol 3-phosphate. Second, the mitochondrial outer membrane enzyme glycerol-3-phosphate acyltransferase esterifies an acyl-group to the sn-1 position of sn-glycerol 3-phosphate to form 1-acyl-sn-glycerol 3-phosphate (lysophosphatidic acid or LPA). The next three steps are localized to the endoplasmic reticulum membrane. The enzyme 1-acyl-sn-glycerol-3-phosphate acyltransferase converts LPA into phosphatidic acid (1,2-diacyl-sn-glycerol 3-phosphate) by esterifying an acyl-group to the sn-2 position of the glycerol backbone. Next, magnesium-dependent phosphatidate phosphatase catalyzes the conversion of phosphatidic acid into diacylglycerol. Last, the enzyme diacylglycerol O-acyltransferase synthesizes triacylglycerol from diacylglycerol and a fatty acyl-CoA.

Proteins
Glycerol-3-phosphate acyltransferase 1, mitochondrial (GPAM, Q9HCL2); Glycerol-3-phosphate dehydrogenase [NAD(+)], cytoplasmic (GPD1, P21695); 1-acyl-sn-glycerol-3-phosphate acyltransferase alpha (AGPAT1, Q99943); Diacylglycerol O-acyltransferase 1 (DGAT1, O75907); Phosphatidate phosphatase LPIN1 (LPIN1, Q14693)

Metabolites
Coenzyme A; DG(20:3(8Z,11Z,14Z)/24:0/0:0); Dihomo-gamma-Linolenoyl-CoA; Dihydroxyacetone phosphate; Glycerol 3-phosphate; Hydrogen Ion; LPA(20:3(8Z,11Z,14Z)/0:0); NAD; NADH; PA(20:3(8Z,11Z,14Z)/24:0); Phosphate; TG(20:3(8Z,11Z,14Z)/24:0/18:3(9Z,12Z,15Z)); Tetracosanoyl-CoA; Water; alpha-Linolenoyl-CoA

Reactions and transport
1. NADH + Dihydroxyacetone phosphate + Hydrogen Ion => NAD + Glycerol 3-phosphate; catalyst: Glycerol-3-phosphate dehydrogenase [NAD(+)], cytoplasmic (GPD1)
2. Dihomo-gamma-Linolenoyl-CoA + Glycerol 3-phosphate => Coenzyme A + LPA(20:3(8Z,11Z,14Z)/0:0); catalyst: Glycerol-3-phosphate acyltransferase 1, mitochondrial (GPAM)
3. Tetracosanoyl-CoA + LPA(20:3(8Z,11Z,14Z)/0:0) => Coenzyme A + PA(20:3(8Z,11Z,14Z)/24:0); catalyst: 1-acyl-sn-glycerol-3-phosphate acyltransferase alpha (AGPAT1)
4. Water + PA(20:3(8Z,11Z,14Z)/24:0) => DG(20:3(8Z,11Z,14Z)/24:0/0:0) + Phosphate; catalyst: Phosphatidate phosphatase LPIN1 (LPIN1)
5. alpha-Linolenoyl-CoA + DG(20:3(8Z,11Z,14Z)/24:0/0:0) => Coenzyme A + TG(20:3(8Z,11Z,14Z)/24:0/18:3(9Z,12Z,15Z)); catalyst: Diacylglycerol O-acyltransferase 1 (DGAT1)

Linked pathways
Glycolysis via Dihydroxyacetone phosphate

References
PMID 18238778, PMID 21873652, PMID 16214399, PMID 8944226, PMID 24549054, PMID 7772607, PMID 14702039, PMID 17974005

Pathway: De Novo Triacylglycerol Biosynthesis TG(20:3(8Z,11Z,14Z)/24:0/18:3(9Z,12Z,15Z)) (SMP0035241, PW036143)